Pathway: Metabolic pathways - Symphalangus syndactylus (siamang) (part 1 of 14)
KEGG pathway ssyn01100
Organism: Symphalangus syndactylus (siamang) (Eukaryotes > Animals > Mammals > Primates)
Genes are placed on KEGG's reference pathway by orthology. The organism may not use every step.
Class: Pathway map

Bile acid biosynthesis, cholesterol => cholate/chenodeoxycholate (module M00104, complete in this genome)
1) Cholesterol <=> 7alpha-Hydroxycholesterol. Cholesterol + Oxygen + [Reduced NADPH---hemoprotein reductase] <=> 7alpha-Hydroxycholesterol + [Oxidized NADPH---hemoprotein reductase] + H2O (R01463, EC 1.14.14.23). Catalysed by cholesterol 7alpha-monooxygenase: CYP7A1 (129485800).
2) 7alpha-Hydroxycholesterol <=> 7alpha-Hydroxycholest-4-en-3-one. 7alpha-Hydroxycholesterol + NAD+ <=> 7alpha-Hydroxycholest-4-en-3-one + NADH + H+ (R04263, EC 1.1.1.181). Catalysed by cholest-5-ene-3beta,7alpha-diol 3beta-dehydrogenase: HSD3B7 (129493108).
3) 7alpha-Hydroxycholest-4-en-3-one <=> 4-Cholesten-7alpha,12alpha-diol-3-one. 7alpha-Hydroxycholest-4-en-3-one + [Reduced NADPH---hemoprotein reductase] + Oxygen <=> 4-Cholesten-7alpha,12alpha-diol-3-one + [Oxidized NADPH---hemoprotein reductase] + H2O (R04826, EC 1.14.14.139). Catalysed by sterol 12-alpha-hydroxylase: CYP8B1 (129483764).
4) 4-Cholesten-7alpha,12alpha-diol-3-one <=> 7alpha,12alpha-Dihydroxy-5beta-cholestan-3-one. 7alpha,12alpha-Dihydroxy-5beta-cholestan-3-one + NADP+ <=> 4-Cholesten-7alpha,12alpha-diol-3-one + NADPH + H+ (R04823, EC 1.3.1.3). Catalysed by 3-oxo-5-beta-steroid 4-dehydrogenase: AKR1D1 (129485055).
5) 7alpha,12alpha-Dihydroxy-5beta-cholestan-3-one <=> 3alpha,7alpha,12alpha-Trihydroxy-5beta-cholestane. 3alpha,7alpha,12alpha-Trihydroxy-5beta-cholestane + NAD+ <=> 7alpha,12alpha-Dihydroxy-5beta-cholestan-3-one + NADH + H+ (R04824, EC 1.1.1.50). Catalysed by 3alpha-hydroxysteroid 3-dehydrogenase / chlordecone reductase: 129491834. Alternatively: 3alpha,7alpha,12alpha-Trihydroxy-5beta-cholestane + NADP+ <=> 7alpha,12alpha-Dihydroxy-5beta-cholestan-3-one + NADPH + H+ (R04825, EC 1.1.1.50). Catalysed by 3alpha-hydroxysteroid 3-dehydrogenase / chlordecone reductase: 129491834.
6) 3alpha,7alpha,12alpha-Trihydroxy-5beta-cholestane <=> 3alpha,7alpha,12alpha,26-Tetrahydroxy-5beta-cholestane. 3alpha,7alpha,12alpha-Trihydroxy-5beta-cholestane + Oxygen + 2 H+ + 2 Reduced adrenal ferredoxin <=> 3alpha,7alpha,12alpha,26-Tetrahydroxy-5beta-cholestane + H2O + 2 Oxidized adrenal ferredoxin (R04807, EC 1.14.15.15). Catalysed by cholestanetriol 26-monooxygenase: CYP27A1 (129488446).
7) 3alpha,7alpha,12alpha,26-Tetrahydroxy-5beta-cholestane <=> 3alpha,7alpha,12alpha-Trihydroxy-5beta-cholestan-26-al (R08759, EC 1.14.15.15). Catalysed by cholestanetriol 26-monooxygenase: CYP27A1.
8) 3alpha,7alpha,12alpha-Trihydroxy-5beta-cholestan-26-al <=> 3alpha,7alpha,12alpha-Trihydroxy-5beta-cholestanoate. 3alpha,7alpha,12alpha-Trihydroxy-5beta-cholestan-26-al + Oxygen + 2 H+ + 2 Reduced adrenal ferredoxin <=> 3alpha,7alpha,12alpha-Trihydroxy-5beta-cholestanoate + H2O + 2 Oxidized adrenal ferredoxin (R08761, EC 1.14.15.15). Catalysed by cholestanetriol 26-monooxygenase: CYP27A1.
9) 3alpha,7alpha,12alpha-Trihydroxy-5beta-cholestanoate <=> (25R)-3alpha,7alpha,12alpha-Trihydroxy-5beta-cholestan-26-oyl-CoA. 3alpha,7alpha,12alpha-Trihydroxy-5beta-cholestanoate + ATP + CoA <=> (25R)-3alpha,7alpha,12alpha-Trihydroxy-5beta-cholestan-26-oyl-CoA + AMP + Diphosphate (R08733, EC 6.2.1.7). Catalysed by solute carrier family 27 (fatty acid transporter), member 5: SLC27A5 (129460766).
10) (25R)-3alpha,7alpha,12alpha-Trihydroxy-5beta-cholestan-26-oyl-CoA <=> (25S)-3alpha,7alpha,12alpha-Trihydroxy-5beta-cholestan-26-oyl-CoA (R08734, EC 5.1.99.4). Catalysed by alpha-methylacyl-CoA racemase: AMACR (129464758).
11) (25S)-3alpha,7alpha,12alpha-Trihydroxy-5beta-cholestan-26-oyl-CoA <=> (24E)-3alpha,7alpha,12alpha-Trihydroxy-5beta-cholest-24-enoyl-CoA. (25S)-3alpha,7alpha,12alpha-Trihydroxy-5beta-cholestan-26-oyl-CoA + Acceptor <=> (24E)-3alpha,7alpha,12alpha-Trihydroxy-5beta-cholest-24-enoyl-CoA + Reduced acceptor (R08735, EC 1.17.99.3). Catalysed by 3alpha,7alpha,12alpha-trihydroxy-5beta-cholestanoyl-CoA 24-hydroxylase: ACOX2 (129479507).
12) (24E)-3alpha,7alpha,12alpha-Trihydroxy-5beta-cholest-24-enoyl-CoA <=> (24R,25R)-3alpha,7alpha,12alpha,24-Tetrahydroxy-5beta-cholestanoyl-CoA. (24R,25R)-3alpha,7alpha,12alpha,24-Tetrahydroxy-5beta-cholestanoyl-CoA <=> (24E)-3alpha,7alpha,12alpha-Trihydroxy-5beta-cholest-24-enoyl-CoA + H2O (R04813, EC 4.2.1.107). Catalysed by (3R)-3-hydroxyacyl-CoA dehydrogenase / 3a,7a,12a-trihydroxy-5b-cholest-24-enoyl-CoA hydratase / enoyl-CoA hydratase 2: HSD17B4 (129493082).
13) (24R,25R)-3alpha,7alpha,12alpha,24-Tetrahydroxy-5beta-cholestanoyl-CoA <=> 3alpha,7alpha,12alpha-Trihydroxy-5beta-24-oxocholestanoyl-CoA. (24R,25R)-3alpha,7alpha,12alpha,24-Tetrahydroxy-5beta-cholestanoyl-CoA + NAD+ <=> 3alpha,7alpha,12alpha-Trihydroxy-5beta-24-oxocholestanoyl-CoA + NADH + H+ (R04812, EC 1.1.1.-). Catalysed by (3R)-3-hydroxyacyl-CoA dehydrogenase / 3a,7a,12a-trihydroxy-5b-cholest-24-enoyl-CoA hydratase / enoyl-CoA hydratase 2: HSD17B4.
14) 3alpha,7alpha,12alpha-Trihydroxy-5beta-24-oxocholestanoyl-CoA <=> Choloyl-CoA. Propanoyl-CoA + Choloyl-CoA <=> CoA + 3alpha,7alpha,12alpha-Trihydroxy-5beta-24-oxocholestanoyl-CoA (R03719, EC 2.3.1.176). Catalysed by sterol carrier protein 2: SCP2 (129458879).
15) Choloyl-CoA <=> Cholic acid. Choloyl-CoA + H2O <=> Cholic acid + CoA (R07296, EC 3.1.2.27). Catalysed by bile acid-CoA:amino acid N-acyltransferase: BAAT (129479097); acyl-CoA thioesterase 8: ACOT8 (129474327).
16) From the product of step 2: 7alpha-Hydroxycholest-4-en-3-one <=> 7alpha-Hydroxy-5beta-cholestan-3-one. 7alpha-Hydroxy-5beta-cholestan-3-one + NADP+ <=> 7alpha-Hydroxycholest-4-en-3-one + NADPH + H+ (R04817, EC 1.3.1.3). Catalysed by 3-oxo-5-beta-steroid 4-dehydrogenase: AKR1D1.
17) 7alpha-Hydroxy-5beta-cholestan-3-one <=> 3alpha,7alpha-Dihydroxy-5beta-cholestane. 3alpha,7alpha-Dihydroxy-5beta-cholestane + NAD+ <=> 7alpha-Hydroxy-5beta-cholestan-3-one + NADH + H+ (R04818, EC 1.1.1.50). Catalysed by 3alpha-hydroxysteroid 3-dehydrogenase / chlordecone reductase: 129491834. Alternatively: 3alpha,7alpha-Dihydroxy-5beta-cholestane + NADP+ <=> 7alpha-Hydroxy-5beta-cholestan-3-one + NADPH + H+ (R04819, EC 1.1.1.50). Catalysed by 3alpha-hydroxysteroid 3-dehydrogenase / chlordecone reductase: 129491834.
18) 3alpha,7alpha-Dihydroxy-5beta-cholestane <=> 3alpha,7alpha,26-Trihydroxy-5beta-cholestane. 3alpha,7alpha-Dihydroxy-5beta-cholestane + Oxygen + 2 H+ + 2 Reduced adrenal ferredoxin <=> 3alpha,7alpha,26-Trihydroxy-5beta-cholestane + H2O + 2 Oxidized adrenal ferredoxin (R04806, EC 1.14.15.15). Catalysed by cholestanetriol 26-monooxygenase: CYP27A1.
19) 3alpha,7alpha,26-Trihydroxy-5beta-cholestane <=> 3alpha,7alpha-Dihydroxy-5beta-cholestan-26-al (R08758, EC 1.14.15.15). Catalysed by cholestanetriol 26-monooxygenase: CYP27A1.
20) 3alpha,7alpha-Dihydroxy-5beta-cholestan-26-al <=> 3alpha,7alpha-Dihydroxy-5beta-cholestanate. 3alpha,7alpha-Dihydroxy-5beta-cholestan-26-al + Oxygen + 2 H+ + 2 Reduced adrenal ferredoxin <=> 3alpha,7alpha-Dihydroxy-5beta-cholestanate + H2O + 2 Oxidized adrenal ferredoxin (R08760, EC 1.14.15.15). Catalysed by cholestanetriol 26-monooxygenase: CYP27A1.
21) 3alpha,7alpha-Dihydroxy-5beta-cholestanate <=> (25R)-3alpha,7alpha-Dihydroxy-5beta-cholestanoyl-CoA. 3alpha,7alpha-Dihydroxy-5beta-cholestanate + ATP + CoA <=> (25R)-3alpha,7alpha-Dihydroxy-5beta-cholestanoyl-CoA + AMP + Diphosphate (R08738, EC 6.2.1.7). Catalysed by solute carrier family 27 (fatty acid transporter), member 5: SLC27A5.
22) (25R)-3alpha,7alpha-Dihydroxy-5beta-cholestanoyl-CoA <=> (25S)-3alpha,7alpha-Dihydroxy-5beta-cholestanoyl-CoA (R08739, EC 5.1.99.4). Catalysed by alpha-methylacyl-CoA racemase: AMACR.
23) (25S)-3alpha,7alpha-Dihydroxy-5beta-cholestanoyl-CoA <=> (24E)-3alpha,7alpha-Dihydroxy-5beta-cholest-24-enoyl-CoA. (25S)-3alpha,7alpha-Dihydroxy-5beta-cholestanoyl-CoA + Acceptor <=> (24E)-3alpha,7alpha-Dihydroxy-5beta-cholest-24-enoyl-CoA + Reduced acceptor (R08740, EC 1.17.99.3). Catalysed by 3alpha,7alpha,12alpha-trihydroxy-5beta-cholestanoyl-CoA 24-hydroxylase: ACOX2.
24) (24E)-3alpha,7alpha-Dihydroxy-5beta-cholest-24-enoyl-CoA <=> (24R,25R)-3alpha,7alpha,24-Trihydroxy-5beta-cholestanoyl-CoA. (24E)-3alpha,7alpha-Dihydroxy-5beta-cholest-24-enoyl-CoA + H2O <=> (24R,25R)-3alpha,7alpha,24-Trihydroxy-5beta-cholestanoyl-CoA (R04809, EC 4.2.1.107). Catalysed by (3R)-3-hydroxyacyl-CoA dehydrogenase / 3a,7a,12a-trihydroxy-5b-cholest-24-enoyl-CoA hydratase / enoyl-CoA hydratase 2: HSD17B4.
25) (24R,25R)-3alpha,7alpha,24-Trihydroxy-5beta-cholestanoyl-CoA <=> 3alpha,7alpha-Dihydroxy-5beta-24-oxocholestanoyl-CoA. (24R,25R)-3alpha,7alpha,24-Trihydroxy-5beta-cholestanoyl-CoA + NAD+ <=> 3alpha,7alpha-Dihydroxy-5beta-24-oxocholestanoyl-CoA + NADH + H+ (R04810, EC 1.1.1.-). Catalysed by (3R)-3-hydroxyacyl-CoA dehydrogenase / 3a,7a,12a-trihydroxy-5b-cholest-24-enoyl-CoA hydratase / enoyl-CoA hydratase 2: HSD17B4.
26) 3alpha,7alpha-Dihydroxy-5beta-24-oxocholestanoyl-CoA <=> Chenodeoxycholoyl-CoA. Propanoyl-CoA + Chenodeoxycholoyl-CoA <=> CoA + 3alpha,7alpha-Dihydroxy-5beta-24-oxocholestanoyl-CoA (R04811, EC 2.3.1.176). Catalysed by sterol carrier protein 2: SCP2.
27) Chenodeoxycholoyl-CoA <=> Chenodeoxycholate. Chenodeoxycholate + CoA <=> Chenodeoxycholoyl-CoA + H2O (R03974, EC 3.1.2.27). Catalysed by bile acid-CoA:amino acid N-acyltransferase: BAAT; acyl-CoA thioesterase 8: ACOT8.

Fatty acid biosynthesis, elongation (module M00083, complete in this genome)
1) Acetyl-[acyl-carrier protein] + Malonyl-[acyl-carrier protein] <=> Acetoacetyl-[acp]. Acetyl-[acyl-carrier protein] + Malonyl-[acyl-carrier protein] <=> Acetoacetyl-[acp] + CO2 + Acyl-carrier protein (R04355, EC 2.3.1.179, 2.3.1.85). Catalysed by fatty acid synthase, animal type: FASN (129461431), 129490686; 3-oxoacyl-[acyl-carrier-protein] synthase II: OXSM (129486118).
2) Acetoacetyl-[acp] <=> (3R)-3-Hydroxybutanoyl-[acyl-carrier protein]. (3R)-3-Hydroxybutanoyl-[acyl-carrier protein] + NADP+ <=> Acetoacetyl-[acp] + NADPH + H+ (R04533, EC 2.3.1.85, 1.1.1.-). Catalysed by fatty acid synthase, animal type: FASN, 129490686; carbonyl reductase 4 / 3-oxoacyl-[acyl-carrier protein] reductase beta subunit: CBR4 (129481225).
3) (3R)-3-Hydroxybutanoyl-[acyl-carrier protein] <=> But-2-enoyl-[acyl-carrier protein]. (3R)-3-Hydroxybutanoyl-[acyl-carrier protein] <=> But-2-enoyl-[acyl-carrier protein] + H2O (R04428, EC 2.3.1.85, 4.2.1.-). Catalysed by fatty acid synthase, animal type: FASN, 129490686; 3-hydroxyacyl-thioester dehydratase, animal type: HTD2 (129479650).
4) But-2-enoyl-[acyl-carrier protein] <=> Butyryl-[acp]. Butyryl-[acp] + NADP+ <=> But-2-enoyl-[acyl-carrier protein] + NADPH + H+ (R04430, EC 2.3.1.85, 1.3.1.-). Catalysed by fatty acid synthase, animal type: FASN, 129490686; mitochondrial enoyl-[acyl-carrier protein] reductase / trans-2-enoyl-CoA reductase: MECR (129472019).
5) Butyryl-[acp] + Malonyl-[acyl-carrier protein] <=> 3-Oxohexanoyl-[acp]. Butyryl-[acp] + Malonyl-[acyl-carrier protein] <=> 3-Oxohexanoyl-[acp] + CO2 + Acyl-carrier protein (R04952, EC 2.3.1.179, 2.3.1.85). Catalysed by fatty acid synthase, animal type: FASN, 129490686; 3-oxoacyl-[acyl-carrier-protein] synthase II: OXSM.
6) 3-Oxohexanoyl-[acp] <=> (3R)-3-Hydroxyhexanoyl-[acyl-carrier protein]. (3R)-3-Hydroxyhexanoyl-[acyl-carrier protein] + NADP+ <=> 3-Oxohexanoyl-[acp] + NADPH + H+ (R04953, EC 2.3.1.85, 1.1.1.-). Catalysed by fatty acid synthase, animal type: FASN, 129490686; carbonyl reductase 4 / 3-oxoacyl-[acyl-carrier protein] reductase beta subunit: CBR4.
7) (3R)-3-Hydroxyhexanoyl-[acyl-carrier protein] <=> trans-Hex-2-enoyl-[acp]. (3R)-3-Hydroxyhexanoyl-[acyl-carrier protein] <=> trans-Hex-2-enoyl-[acp] + H2O (R04954, EC 2.3.1.85, 4.2.1.-). Catalysed by fatty acid synthase, animal type: FASN, 129490686; 3-hydroxyacyl-thioester dehydratase, animal type: HTD2.
8) trans-Hex-2-enoyl-[acp] <=> Hexanoyl-[acp]. Hexanoyl-[acp] + NADP+ <=> trans-Hex-2-enoyl-[acp] + NADPH + H+ (R04956, EC 2.3.1.85, 1.3.1.-). Catalysed by fatty acid synthase, animal type: FASN, 129490686; mitochondrial enoyl-[acyl-carrier protein] reductase / trans-2-enoyl-CoA reductase: MECR.
9) Hexanoyl-[acp] + Malonyl-[acyl-carrier protein] <=> 3-Oxooctanoyl-[acp]. Hexanoyl-[acp] + Malonyl-[acyl-carrier protein] <=> 3-Oxooctanoyl-[acp] + CO2 + Acyl-carrier protein (R04957, EC 2.3.1.179, 2.3.1.85). Catalysed by fatty acid synthase, animal type: FASN, 129490686; 3-oxoacyl-[acyl-carrier-protein] synthase II: OXSM.
10) 3-Oxooctanoyl-[acp] <=> (3R)-3-Hydroxyoctanoyl-[acyl-carrier protein]. (3R)-3-Hydroxyoctanoyl-[acyl-carrier protein] + NADP+ <=> 3-Oxooctanoyl-[acp] + NADPH + H+ (R04536, EC 2.3.1.85, 1.1.1.-). Catalysed by fatty acid synthase, animal type: FASN, 129490686; carbonyl reductase 4 / 3-oxoacyl-[acyl-carrier protein] reductase beta subunit: CBR4.
11) (3R)-3-Hydroxyoctanoyl-[acyl-carrier protein] <=> trans-Oct-2-enoyl-[acp]. (3R)-3-Hydroxyoctanoyl-[acyl-carrier protein] <=> trans-Oct-2-enoyl-[acp] + H2O (R04537, EC 2.3.1.85, 4.2.1.-). Catalysed by fatty acid synthase, animal type: FASN, 129490686; 3-hydroxyacyl-thioester dehydratase, animal type: HTD2.
12) trans-Oct-2-enoyl-[acp] <=> Octanoyl-[acp]. Octanoyl-[acp] + NADP+ <=> trans-Oct-2-enoyl-[acp] + NADPH + H+ (R04959, EC 2.3.1.85, 1.3.1.-). Catalysed by fatty acid synthase, animal type: FASN, 129490686; mitochondrial enoyl-[acyl-carrier protein] reductase / trans-2-enoyl-CoA reductase: MECR.
13) Octanoyl-[acp] + Malonyl-[acyl-carrier protein] <=> 3-Oxodecanoyl-[acp]. Octanoyl-[acp] + Malonyl-[acyl-carrier protein] <=> 3-Oxodecanoyl-[acp] + CO2 + Acyl-carrier protein (R04960, EC 2.3.1.179, 2.3.1.85). Catalysed by fatty acid synthase, animal type: FASN, 129490686; 3-oxoacyl-[acyl-carrier-protein] synthase II: OXSM.
14) 3-Oxodecanoyl-[acp] <=> (3R)-3-Hydroxydecanoyl-[acyl-carrier protein]. (3R)-3-Hydroxydecanoyl-[acyl-carrier protein] + NADP+ <=> 3-Oxodecanoyl-[acp] + NADPH (R04534, EC 2.3.1.85, 1.1.1.-). Catalysed by fatty acid synthase, animal type: FASN, 129490686; carbonyl reductase 4 / 3-oxoacyl-[acyl-carrier protein] reductase beta subunit: CBR4.
15) (3R)-3-Hydroxydecanoyl-[acyl-carrier protein] <=> trans-Dec-2-enoyl-[acp]. (3R)-3-Hydroxydecanoyl-[acyl-carrier protein] <=> trans-Dec-2-enoyl-[acp] + H2O (R04535, EC 2.3.1.85, 4.2.1.-). Catalysed by fatty acid synthase, animal type: FASN, 129490686; 3-hydroxyacyl-thioester dehydratase, animal type: HTD2.
16) trans-Dec-2-enoyl-[acp] <=> Decanoyl-[acp]. Decanoyl-[acp] + NADP+ <=> trans-Dec-2-enoyl-[acp] + NADPH + H+ (R04962, EC 2.3.1.85, 1.3.1.-). Catalysed by fatty acid synthase, animal type: FASN, 129490686; mitochondrial enoyl-[acyl-carrier protein] reductase / trans-2-enoyl-CoA reductase: MECR.
17) Decanoyl-[acp] + Malonyl-[acyl-carrier protein] <=> 3-Oxododecanoyl-[acp]. Decanoyl-[acp] + Malonyl-[acyl-carrier protein] <=> 3-Oxododecanoyl-[acp] + CO2 + Acyl-carrier protein (R04963, EC 2.3.1.179, 2.3.1.85). Catalysed by fatty acid synthase, animal type: FASN, 129490686; 3-oxoacyl-[acyl-carrier-protein] synthase II: OXSM.
18) 3-Oxododecanoyl-[acp] <=> (3R)-3-Hydroxydodecanoyl-[acyl-carrier protein]. (3R)-3-Hydroxydodecanoyl-[acyl-carrier protein] + NADP+ <=> 3-Oxododecanoyl-[acp] + NADPH + H+ (R04964, EC 2.3.1.85, 1.1.1.-). Catalysed by fatty acid synthase, animal type: FASN, 129490686; carbonyl reductase 4 / 3-oxoacyl-[acyl-carrier protein] reductase beta subunit: CBR4.
19) (3R)-3-Hydroxydodecanoyl-[acyl-carrier protein] <=> trans-Dodec-2-enoyl-[acp]. (3R)-3-Hydroxydodecanoyl-[acyl-carrier protein] <=> trans-Dodec-2-enoyl-[acp] + H2O (R04965, EC 2.3.1.85, 4.2.1.-). Catalysed by fatty acid synthase, animal type: FASN, 129490686; 3-hydroxyacyl-thioester dehydratase, animal type: HTD2.
20) trans-Dodec-2-enoyl-[acp] <=> Dodecanoyl-[acyl-carrier protein]. Dodecanoyl-[acyl-carrier protein] + NADP+ <=> trans-Dodec-2-enoyl-[acp] + NADPH + H+ (R04725, EC 2.3.1.85, 1.3.1.-). Catalysed by fatty acid synthase, animal type: FASN, 129490686; mitochondrial enoyl-[acyl-carrier protein] reductase / trans-2-enoyl-CoA reductase: MECR.
21) Dodecanoyl-[acyl-carrier protein] + Malonyl-[acyl-carrier protein] <=> 3-Oxotetradecanoyl-[acp]. Dodecanoyl-[acyl-carrier protein] + Malonyl-[acyl-carrier protein] <=> 3-Oxotetradecanoyl-[acp] + CO2 + Acyl-carrier protein (R04726, EC 2.3.1.179, 2.3.1.85). Catalysed by fatty acid synthase, animal type: FASN, 129490686; 3-oxoacyl-[acyl-carrier-protein] synthase II: OXSM.
22) 3-Oxotetradecanoyl-[acp] <=> (3R)-3-Hydroxytetradecanoyl-[acyl-carrier protein]. (3R)-3-Hydroxytetradecanoyl-[acyl-carrier protein] + NADP+ <=> 3-Oxotetradecanoyl-[acp] + NADPH + H+ (R04566, EC 2.3.1.85, 1.1.1.-). Catalysed by fatty acid synthase, animal type: FASN, 129490686; carbonyl reductase 4 / 3-oxoacyl-[acyl-carrier protein] reductase beta subunit: CBR4.
23) (3R)-3-Hydroxytetradecanoyl-[acyl-carrier protein] <=> trans-Tetradec-2-enoyl-[acp]. (3R)-3-Hydroxytetradecanoyl-[acyl-carrier protein] <=> trans-Tetradec-2-enoyl-[acp] + H2O (R04568, EC 2.3.1.85, 4.2.1.-). Catalysed by fatty acid synthase, animal type: FASN, 129490686; 3-hydroxyacyl-thioester dehydratase, animal type: HTD2.
24) trans-Tetradec-2-enoyl-[acp] <=> Tetradecanoyl-[acp]. Tetradecanoyl-[acp] + NADP+ <=> trans-Tetradec-2-enoyl-[acp] + NADPH + H+ (R04967, EC 2.3.1.85, 1.3.1.-). Catalysed by fatty acid synthase, animal type: FASN, 129490686; mitochondrial enoyl-[acyl-carrier protein] reductase / trans-2-enoyl-CoA reductase: MECR.
25) Tetradecanoyl-[acp] + Malonyl-[acyl-carrier protein] <=> 3-Oxohexadecanoyl-[acp]. Tetradecanoyl-[acp] + Malonyl-[acyl-carrier protein] <=> 3-Oxohexadecanoyl-[acp] + CO2 + Acyl-carrier protein (R04968, EC 2.3.1.179, 2.3.1.85). Catalysed by fatty acid synthase, animal type: FASN, 129490686; 3-oxoacyl-[acyl-carrier-protein] synthase II: OXSM.
26) 3-Oxohexadecanoyl-[acp] <=> (3R)-3-Hydroxypalmitoyl-[acyl-carrier protein]. (3R)-3-Hydroxypalmitoyl-[acyl-carrier protein] + NADP+ <=> 3-Oxohexadecanoyl-[acp] + NADPH + H+ (R04543, EC 2.3.1.85, 1.1.1.-). Catalysed by fatty acid synthase, animal type: FASN, 129490686; carbonyl reductase 4 / 3-oxoacyl-[acyl-carrier protein] reductase beta subunit: CBR4.
27) (3R)-3-Hydroxypalmitoyl-[acyl-carrier protein] <=> trans-Hexadec-2-enoyl-[acp]. (3R)-3-Hydroxypalmitoyl-[acyl-carrier protein] <=> trans-Hexadec-2-enoyl-[acp] + H2O (R04544, EC 2.3.1.85, 4.2.1.-). Catalysed by fatty acid synthase, animal type: FASN, 129490686; 3-hydroxyacyl-thioester dehydratase, animal type: HTD2.
28) trans-Hexadec-2-enoyl-[acp] <=> Hexadecanoyl-[acp]. Hexadecanoyl-[acp] + NADP+ <=> trans-Hexadec-2-enoyl-[acp] + NADPH + H+ (R04970, EC 2.3.1.85, 1.3.1.-). Catalysed by fatty acid synthase, animal type: FASN, 129490686; mitochondrial enoyl-[acyl-carrier protein] reductase / trans-2-enoyl-CoA reductase: MECR.

beta-Oxidation (module M00087, complete in this genome)
1) Palmitoyl-CoA <=> trans-Hexadec-2-enoyl-CoA. Palmitoyl-CoA + FAD <=> trans-Hexadec-2-enoyl-CoA + FADH2 (R01279, EC 1.3.3.6, 1.3.8.7, 1.3.8.8, 1.3.8.9). Catalysed by acyl-CoA oxidase: ACOX1 (129462270), ACOX3 (129464487); acyl-CoA dehydrogenase: ACADM (134733657); long-chain-acyl-CoA dehydrogenase: ACADL (129488368); very long chain acyl-CoA dehydrogenase: ACADVL (129470623).
2) trans-Hexadec-2-enoyl-CoA <=> (S)-3-Hydroxyhexadecanoyl-CoA. (S)-3-Hydroxyhexadecanoyl-CoA <=> trans-Hexadec-2-enoyl-CoA + H2O (R04738, EC 4.2.1.17). Catalysed by enoyl-CoA hydratase: ECHS1 (129464005); enoyl-CoA hydratase / 3-hydroxyacyl-CoA dehydrogenase / 3,2-trans-enoyl-CoA isomerase: EHHADH (134733161); enoyl-CoA hydratase / long-chain 3-hydroxyacyl-CoA dehydrogenase: HADHA (129467997), 129483408.
3) (S)-3-Hydroxyhexadecanoyl-CoA <=> 3-Oxopalmitoyl-CoA. (S)-3-Hydroxyhexadecanoyl-CoA + NAD+ <=> 3-Oxopalmitoyl-CoA + NADH + H+ (R04737, EC 1.1.1.211, 1.1.1.35). Catalysed by 3-hydroxyacyl-CoA dehydrogenase: HADH (129492014); enoyl-CoA hydratase / 3-hydroxyacyl-CoA dehydrogenase / 3,2-trans-enoyl-CoA isomerase: EHHADH; enoyl-CoA hydratase / long-chain 3-hydroxyacyl-CoA dehydrogenase: HADHA, 129483408.
4) 3-Oxopalmitoyl-CoA <=> Tetradecanoyl-CoA + Acetyl-CoA. Tetradecanoyl-CoA + Acetyl-CoA <=> CoA + 3-Oxopalmitoyl-CoA (R03991, EC 2.3.1.16). Catalysed by acetyl-CoA acyltransferase 2: ACAA2 (129493468); acetyl-CoA acyltransferase: HADHB (129467778); acetyl-CoA acyltransferase 1: ACAA1 (129484656).
5) Tetradecanoyl-CoA <=> trans-Tetradec-2-enoyl-CoA. Tetradecanoyl-CoA + FAD <=> trans-Tetradec-2-enoyl-CoA + FADH2 (R03990, EC 1.3.3.6, 1.3.8.7, 1.3.8.8, 1.3.8.9). Catalysed by acyl-CoA oxidase: ACOX1, ACOX3; acyl-CoA dehydrogenase: ACADM; long-chain-acyl-CoA dehydrogenase: ACADL; very long chain acyl-CoA dehydrogenase: ACADVL.
6) trans-Tetradec-2-enoyl-CoA <=> (S)-3-Hydroxytetradecanoyl-CoA. (S)-3-Hydroxytetradecanoyl-CoA <=> trans-Tetradec-2-enoyl-CoA + H2O (R04740, EC 4.2.1.17). Catalysed by enoyl-CoA hydratase: ECHS1; enoyl-CoA hydratase / 3-hydroxyacyl-CoA dehydrogenase / 3,2-trans-enoyl-CoA isomerase: EHHADH; enoyl-CoA hydratase / long-chain 3-hydroxyacyl-CoA dehydrogenase: HADHA, 129483408.
7) (S)-3-Hydroxytetradecanoyl-CoA <=> 3-Oxotetradecanoyl-CoA. (S)-3-Hydroxytetradecanoyl-CoA + NAD+ <=> 3-Oxotetradecanoyl-CoA + NADH (R04739, EC 1.1.1.211, 1.1.1.35). Catalysed by 3-hydroxyacyl-CoA dehydrogenase: HADH; enoyl-CoA hydratase / 3-hydroxyacyl-CoA dehydrogenase / 3,2-trans-enoyl-CoA isomerase: EHHADH; enoyl-CoA hydratase / long-chain 3-hydroxyacyl-CoA dehydrogenase: HADHA, 129483408.
8) 3-Oxotetradecanoyl-CoA <=> Lauroyl-CoA + Acetyl-CoA. Lauroyl-CoA + Acetyl-CoA <=> CoA + 3-Oxotetradecanoyl-CoA (R03858, EC 2.3.1.16). Catalysed by acetyl-CoA acyltransferase 2: ACAA2; acetyl-CoA acyltransferase: HADHB; acetyl-CoA acyltransferase 1: ACAA1.
9) Lauroyl-CoA <=> 2-trans-Dodecenoyl-CoA. Lauroyl-CoA + FAD <=> 2-trans-Dodecenoyl-CoA + FADH2 (R03857, EC 1.3.3.6, 1.3.8.7, 1.3.8.8). Catalysed by acyl-CoA oxidase: ACOX1, ACOX3; acyl-CoA dehydrogenase: ACADM; long-chain-acyl-CoA dehydrogenase: ACADL.
10) 2-trans-Dodecenoyl-CoA <=> (S)-3-Hydroxydodecanoyl-CoA. (S)-3-Hydroxydodecanoyl-CoA <=> 2-trans-Dodecenoyl-CoA + H2O (R04170, EC 4.2.1.17). Catalysed by enoyl-CoA hydratase: ECHS1; enoyl-CoA hydratase / 3-hydroxyacyl-CoA dehydrogenase / 3,2-trans-enoyl-CoA isomerase: EHHADH; enoyl-CoA hydratase / long-chain 3-hydroxyacyl-CoA dehydrogenase: HADHA, 129483408.
11) (S)-3-Hydroxydodecanoyl-CoA <=> 3-Oxododecanoyl-CoA. (S)-3-Hydroxydodecanoyl-CoA + NAD+ <=> 3-Oxododecanoyl-CoA + NADH + H+ (R04741, EC 1.1.1.211, 1.1.1.35). Catalysed by 3-hydroxyacyl-CoA dehydrogenase: HADH; enoyl-CoA hydratase / 3-hydroxyacyl-CoA dehydrogenase / 3,2-trans-enoyl-CoA isomerase: EHHADH; enoyl-CoA hydratase / long-chain 3-hydroxyacyl-CoA dehydrogenase: HADHA, 129483408.
12) 3-Oxododecanoyl-CoA <=> Decanoyl-CoA + Acetyl-CoA. Decanoyl-CoA + Acetyl-CoA <=> CoA + 3-Oxododecanoyl-CoA (R04742, EC 2.3.1.16). Catalysed by acetyl-CoA acyltransferase 2: ACAA2; acetyl-CoA acyltransferase: HADHB; acetyl-CoA acyltransferase 1: ACAA1.
13) Decanoyl-CoA <=> trans-Dec-2-enoyl-CoA. Decanoyl-CoA + FAD <=> trans-Dec-2-enoyl-CoA + FADH2 (R04754, EC 1.3.3.6, 1.3.8.7, 1.3.8.8). Catalysed by acyl-CoA oxidase: ACOX1, ACOX3; acyl-CoA dehydrogenase: ACADM; long-chain-acyl-CoA dehydrogenase: ACADL.
14) trans-Dec-2-enoyl-CoA <=> (S)-Hydroxydecanoyl-CoA. (S)-Hydroxydecanoyl-CoA <=> trans-Dec-2-enoyl-CoA + H2O (R04744, EC 4.2.1.17). Catalysed by enoyl-CoA hydratase: ECHS1; enoyl-CoA hydratase / 3-hydroxyacyl-CoA dehydrogenase / 3,2-trans-enoyl-CoA isomerase: EHHADH; enoyl-CoA hydratase / long-chain 3-hydroxyacyl-CoA dehydrogenase: HADHA, 129483408.
15) (S)-Hydroxydecanoyl-CoA <=> 3-Oxodecanoyl-CoA. (S)-Hydroxydecanoyl-CoA + NAD+ <=> 3-Oxodecanoyl-CoA + NADH + H+ (R04743, EC 1.1.1.211, 1.1.1.35). Catalysed by 3-hydroxyacyl-CoA dehydrogenase: HADH; enoyl-CoA hydratase / 3-hydroxyacyl-CoA dehydrogenase / 3,2-trans-enoyl-CoA isomerase: EHHADH; enoyl-CoA hydratase / long-chain 3-hydroxyacyl-CoA dehydrogenase: HADHA, 129483408.
16) 3-Oxodecanoyl-CoA <=> Octanoyl-CoA + Acetyl-CoA. Octanoyl-CoA + Acetyl-CoA <=> CoA + 3-Oxodecanoyl-CoA (R03778, EC 2.3.1.16). Catalysed by acetyl-CoA acyltransferase 2: ACAA2; acetyl-CoA acyltransferase: HADHB; acetyl-CoA acyltransferase 1: ACAA1.
17) Octanoyl-CoA <=> trans-Oct-2-enoyl-CoA. Octanoyl-CoA + FAD <=> trans-Oct-2-enoyl-CoA + FADH2 (R03777, EC 1.3.3.6, 1.3.8.7, 1.3.8.8). Catalysed by acyl-CoA oxidase: ACOX1, ACOX3; acyl-CoA dehydrogenase: ACADM; long-chain-acyl-CoA dehydrogenase: ACADL.
18) trans-Oct-2-enoyl-CoA <=> (S)-3-Hydroxyoctanoyl-CoA. (S)-3-Hydroxyoctanoyl-CoA <=> trans-Oct-2-enoyl-CoA + H2O (R04746, EC 4.2.1.17). Catalysed by enoyl-CoA hydratase: ECHS1; enoyl-CoA hydratase / 3-hydroxyacyl-CoA dehydrogenase / 3,2-trans-enoyl-CoA isomerase: EHHADH; enoyl-CoA hydratase / long-chain 3-hydroxyacyl-CoA dehydrogenase: HADHA, 129483408.
19) (S)-3-Hydroxyoctanoyl-CoA <=> 3-Oxooctanoyl-CoA. (S)-3-Hydroxyoctanoyl-CoA + NAD+ <=> 3-Oxooctanoyl-CoA + NADH + H+ (R04745, EC 1.1.1.211, 1.1.1.35). Catalysed by 3-hydroxyacyl-CoA dehydrogenase: HADH; enoyl-CoA hydratase / 3-hydroxyacyl-CoA dehydrogenase / 3,2-trans-enoyl-CoA isomerase: EHHADH; enoyl-CoA hydratase / long-chain 3-hydroxyacyl-CoA dehydrogenase: HADHA, 129483408.
20) 3-Oxooctanoyl-CoA <=> Hexanoyl-CoA + Acetyl-CoA. Hexanoyl-CoA + Acetyl-CoA <=> CoA + 3-Oxooctanoyl-CoA (R04747, EC 2.3.1.16). Catalysed by acetyl-CoA acyltransferase 2: ACAA2; acetyl-CoA acyltransferase: HADHB; acetyl-CoA acyltransferase 1: ACAA1.
21) Hexanoyl-CoA <=> trans-Hex-2-enoyl-CoA. Hexanoyl-CoA + FAD <=> trans-Hex-2-enoyl-CoA + FADH2 (R04751, EC 1.3.3.6, 1.3.8.1, 1.3.8.5, 1.3.8.7, 1.3.8.8). Catalysed by acyl-CoA oxidase: ACOX1, ACOX3; butyryl-CoA dehydrogenase: ACADS (129460132); acyl-CoA dehydrogenase: ACADM; long-chain-acyl-CoA dehydrogenase: ACADL; short-chain 2-methylacyl-CoA dehydrogenase: ACADSB (129464931).
22) trans-Hex-2-enoyl-CoA <=> (S)-Hydroxyhexanoyl-CoA. (S)-Hydroxyhexanoyl-CoA <=> trans-Hex-2-enoyl-CoA + H2O (R04749, EC 4.2.1.17). Catalysed by enoyl-CoA hydratase: ECHS1; enoyl-CoA hydratase / 3-hydroxyacyl-CoA dehydrogenase / 3,2-trans-enoyl-CoA isomerase: EHHADH; enoyl-CoA hydratase / long-chain 3-hydroxyacyl-CoA dehydrogenase: HADHA, 129483408.
23) (S)-Hydroxyhexanoyl-CoA <=> 3-Oxohexanoyl-CoA. (S)-Hydroxyhexanoyl-CoA + NAD+ <=> 3-Oxohexanoyl-CoA + NADH + H+ (R04748, EC 1.1.1.211, 1.1.1.35). Catalysed by 3-hydroxyacyl-CoA dehydrogenase: HADH; enoyl-CoA hydratase / 3-hydroxyacyl-CoA dehydrogenase / 3,2-trans-enoyl-CoA isomerase: EHHADH; enoyl-CoA hydratase / long-chain 3-hydroxyacyl-CoA dehydrogenase: HADHA, 129483408.
24) 3-Oxohexanoyl-CoA <=> Butanoyl-CoA + Acetyl-CoA. Acetyl-CoA + Butanoyl-CoA <=> CoA + 3-Oxohexanoyl-CoA (R01177, EC 2.3.1.16, 2.3.1.9). Catalysed by acetyl-CoA C-acetyltransferase: ACAT2 (129476162), ACAT1 (129479607); acetyl-CoA acyltransferase 2: ACAA2; acetyl-CoA acyltransferase: HADHB; acetyl-CoA acyltransferase 1: ACAA1.
25) Butanoyl-CoA <=> Crotonoyl-CoA. Butanoyl-CoA + FAD <=> FADH2 + Crotonoyl-CoA (R01175, EC 1.3.3.6, 1.3.8.1, 1.3.8.7). Catalysed by acyl-CoA oxidase: ACOX1, ACOX3; butyryl-CoA dehydrogenase: ACADS; acyl-CoA dehydrogenase: ACADM; short-chain 2-methylacyl-CoA dehydrogenase: ACADSB.
26) Crotonoyl-CoA <=> (S)-3-Hydroxybutanoyl-CoA. (S)-3-Hydroxybutanoyl-CoA <=> Crotonoyl-CoA + H2O (R03026, EC 4.2.1.17). Catalysed by enoyl-CoA hydratase: ECHS1; enoyl-CoA hydratase / 3-hydroxyacyl-CoA dehydrogenase / 3,2-trans-enoyl-CoA isomerase: EHHADH; enoyl-CoA hydratase / long-chain 3-hydroxyacyl-CoA dehydrogenase: HADHA, 129483408.
27) (S)-3-Hydroxybutanoyl-CoA <=> Acetoacetyl-CoA. (S)-3-Hydroxybutanoyl-CoA + NAD+ <=> Acetoacetyl-CoA + NADH + H+ (R01975, EC 1.1.1.35). Catalysed by 3-hydroxyacyl-CoA dehydrogenase: HADH; enoyl-CoA hydratase / 3-hydroxyacyl-CoA dehydrogenase / 3,2-trans-enoyl-CoA isomerase: EHHADH.
28) Acetoacetyl-CoA <=> Acetyl-CoA. 2 Acetyl-CoA <=> CoA + Acetoacetyl-CoA (R00238, EC 2.3.1.16, 2.3.1.9). Catalysed by acetyl-CoA C-acetyltransferase: ACAT2, ACAT1; acetyl-CoA acyltransferase 2: ACAA2; acetyl-CoA acyltransferase: HADHB; acetyl-CoA acyltransferase 1: ACAA1.

Fatty acid elongation in mitochondria (module M00085, complete in this genome)
1) Acyl-CoA + Acetyl-CoA => 3-Oxoacyl-CoA. Acyl-CoA + Acetyl-CoA <=> CoA + 3-Oxoacyl-CoA (R00391, EC 2.3.1.16). Catalysed by acetyl-CoA acyltransferase 2: ACAA2; acetyl-CoA acyltransferase: HADHB.
2) 3-Oxoacyl-CoA => (3S)-3-Hydroxyacyl-CoA. (3S)-3-Hydroxyacyl-CoA + NAD+ <=> 3-Oxoacyl-CoA + NADH + H+ (R01778, EC 1.1.1.211, 1.1.1.35). Catalysed by 3-hydroxyacyl-CoA dehydrogenase: HADH; enoyl-CoA hydratase / long-chain 3-hydroxyacyl-CoA dehydrogenase: HADHA, 129483408.
3) (3S)-3-Hydroxyacyl-CoA => trans-2,3-Dehydroacyl-CoA. (3S)-3-Hydroxyacyl-CoA <=> trans-2,3-Dehydroacyl-CoA + H2O (R02685, EC 4.2.1.17). Catalysed by enoyl-CoA hydratase: ECHS1; enoyl-CoA hydratase / long-chain 3-hydroxyacyl-CoA dehydrogenase: HADHA, 129483408.
4) trans-2,3-Dehydroacyl-CoA => Acyl-CoA. Acyl-CoA + NADP+ <=> trans-2,3-Dehydroacyl-CoA + NADPH + H+ (R07162, EC 1.3.1.38). Catalysed by mitochondrial enoyl-[acyl-carrier protein] reductase / trans-2-enoyl-CoA reductase: MECR.
5) From the substrate of step 1: Butanoyl-CoA + Acetyl-CoA <=> 3-Oxohexanoyl-CoA. Reaction R01177 (ACAT2, ACAT1, ACAA2, HADHB, ACAA1), as in step 24 of module M00087.
6) 3-Oxohexanoyl-CoA <=> (S)-Hydroxyhexanoyl-CoA. Reaction R04748 (HADH, EHHADH, HADHA, 129483408), as in step 23 of module M00087.
7) (S)-Hydroxyhexanoyl-CoA <=> trans-Hex-2-enoyl-CoA. Reaction R04749 (ECHS1, EHHADH, HADHA, 129483408), as in step 22 of module M00087.
8) trans-Hex-2-enoyl-CoA <=> Hexanoyl-CoA. trans-Hex-2-enoyl-CoA + NADPH + H+ <=> Hexanoyl-CoA + NADP+ (R06985, EC 1.3.1.38). Catalysed by mitochondrial enoyl-[acyl-carrier protein] reductase / trans-2-enoyl-CoA reductase: MECR.
